Biotin metabolism in Odoribacter splanchnicus
Subsystem of Odoribacter_splanchnicus_1651_6_DSM_20712 (TobyL98/RP2_gutFBA), a genome-scale metabolic model of Odoribacter splanchnicus. It holds 6 reactions and 6 genes.

reaction | equation | compartment | EC | gene rule | PMID
8-amino-7-oxononanoate synthase | H+ + L-alanine + Pimeloyl-CoA <-> CoA + CO2 + 8-Amino-7-oxononanoate | cytosol | 2.3.1.47 | 709991.5.peg.762 | -
adenosylmethionine-8-amino-7-oxononanoate transaminase | 8-Amino-7-oxononanoate + S-Adenosyl-L-methionine <-> S-Adenosyl-4-methylthio-2-oxobutanoate + 7,8-Diaminononanoate | cytosol | 2.6.1.62 | 709991.5.peg.763 | -
dethiobiotin synthase | CO2 + ATP + 7,8-Diaminononanoate -> 3 H+ + phosphate + ADP + Dethiobiotin | cytosol | 6.3.3.3 | 709991.5.peg.654 | -
Biotin synthase | S-Adenosyl-L-methionine + Dethiobiotin + Sulfur -> H+ + Biotin + 5-Deoxyadenosine + L-methionine | cytosol | 2.8.1.6 | 709991.5.peg.764 | -
biotin-[acetyl-CoA-carboxylase] ligase, irreversible | Diphosphate + Biotinyl-5'-AMP -> H+ + ATP + Biotin | cytosol | - | 709991.5.peg.1113 | -
biotin-carboxyl-carrier-protein:carbon-dioxide ligase (ADP-forming) | ATP + Holocarboxylase (biotin covalent bound to Lys residue of apoC) + Bicarbonate -> H+ + phosphate + Carboxybiotin-carboxyl-carrier protein + ADP | cytosol | - | 709991.5.peg.2199 and 709991.5.peg.1113 | -